Cardiolipin Biosynthesis CL(a-13:0/i-13:0/19:0/25:0) (PW587886)

Organism: Bos taurus
Category: Metabolic
Propagated by homology from PW386472

Description:
Cardiolipin (CL) is an important component of the inner mitochondrial membrane where it constitutes about 20% of the total lipid composition. It is essential for the optimal function of numerous enzymes that are involved in mitochondrial energy metabolism (Wikipedia). Cardiolipin biosynthesis occurs mainly in the mitochondria, but there also exists an alternative synthesis route for CDP-diacylglycerol that takes place in the endoplasmic reticulum. This second route may supplement this pathway. All membrane-localized enzymes are coloured dark green in the image. First, dihydroxyacetone phosphate (or glycerone phosphate) from glycolysis is used by the cytosolic enzyme glycerol-3-phosphate dehydrogenase [NAD(+)] to synthesize sn-glycerol 3-phosphate. Second, the mitochondrial outer membrane enzyme glycerol-3-phosphate acyltransferase esterifies an acyl-group to the sn-1 position of sn-glycerol 3-phosphate to form 1-acyl-sn-glycerol 3-phosphate (lysophosphatidic acid or LPA). Third, the enzyme 1-acyl-sn-glycerol-3-phosphate acyltransferase converts LPA into phosphatidic acid (PA or 1,2-diacyl-sn-glycerol 3-phosphate) by esterifying an acyl-group to the sn-2 position of the glycerol backbone. PA is then transferred to the inner mitochondrial membrane to continue cardiolipin synthesis. Fourth, magnesium-dependent phosphatidate cytidylyltransferase catalyzes the conversion of PA into CDP-diacylglycerol. Fifth, CDP-diacylglycerol--glycerol-3-phosphate 3-phosphatidyltransferase synthesizes phosphatidylglycerophosphate (PGP). Sixth, phosphatidylglycerophosphatase and protein-tyrosine phosphatase dephosphorylates PGP to form phosphatidylglycerol (PG). Last, cardiolipin synthase catalyzes the synthesis of cardiolipin by transferring a phosphatidyl group from a second CDP-diacylglycerol to PG. It requires a divalent metal cation cofactor.

Reactions among these elements:
1. Dihydroxyacetone phosphate + NADH => Glycerol 3-phosphate + NAD; catalyst: Glycerol-3-phosphate dehydrogenase [NAD(+)], cytoplasmic (GPD1)
2. Anteisotridecanoyl-CoA + Glycerol 3-phosphate => Coenzyme A + LysoPA(a-13:0/0:0); catalyst: Glycerol-3-phosphate acyltransferase
3. LysoPA(a-13:0/0:0) + Isotridecanoyl-CoA => PA(a-13:0/i-13:0) + Coenzyme A; catalyst: 1-Acyl-sn-glycerol-3-phosphate acyltransferase epsilon
4. Cytidine triphosphate + PA(a-13:0/i-13:0) => Pyrophosphate + CDP-DG(a-13:0/i-13:0); catalyst: Phosphatidate cytidylyltransferase 2
5. CDP-DG(a-13:0/i-13:0) + Glycerol 3-phosphate => PGP(a-13:0/i-13:0) + Cytidine monophosphate; catalyst: CDP-diacylglycerol--glycerol-3-phosphate 3-phosphatidyltransferase, mitochondrial

Proteins:
Glycerol-3-phosphate dehydrogenase [NAD(+)], cytoplasmic (GPD1, Q5EA88); Glycerol-3-phosphate dehydrogenase [NAD(+)], cytoplasmic (GPD1, Q2HJE6); Phosphatidate cytidylyltransferase 2 (CDS2, A0JNC1); CDP-diacylglycerol--glycerol-3-phosphate 3-phosphatidyltransferase, mitochondrial (PGS1, Q2KJ28); Glycerol-3-phosphate acyltransferase; 1-Acyl-sn-glycerol-3-phosphate acyltransferase epsilon; Phosphatidylglycerophosphatase and protein-tyrosine phosphatase 1; Cardiolipin synthase

Genes in the diagram:
GPAM, AGPAT4, PTPMT1, CRLS1

Metabolites:
Anteisotridecanoyl-CoA; CDP-DG(a-13:0/i-13:0); Coenzyme A; Cytidine monophosphate; Cytidine triphosphate; Dihydroxyacetone phosphate; Glycerol 3-phosphate; Hydrogen Ion; Isotridecanoyl-CoA; LysoPA(a-13:0/0:0); NAD; NADH; PA(a-13:0/i-13:0); PG(16:0/16:0); PGP(a-13:0/i-13:0); Phosphate; Pyrophosphate; Water